One subsystem of Lactobacillus gasseri SJ-9E-US (Tjmoutinho/Lactobacillus), a genome-scale metabolic model of Lactobacillus gasseri: 6 reactions and 4 genes.
The model file names no subsystems; reactions are grouped by the subsystem or pathway that their identifiers have in BiGG, VMH, KEGG or MetaCyc, so a group may be only a fragment of its pathway.

- H2O + NAD + D-Erythrose4-phosphate => NADH + 2 H+ + 4-Phosphoerythronate in the cytosol. D-erythrose 4-phosphate:NAD+ oxidoreductase (EC 1.2.1.72), encoded by 575603_._3_._peg_._729.
- ATP + Pyridoxal <=> ADP + Pyridoxal phosphate + H+ in the cytosol. ATP:pyridoxal 5'-phosphotransferase (EC 2.7.1.35), encoded by 575603_._3_._peg_._158 or 575603_._3_._peg_._496.
- H2O + 4-(Phosphonooxy)-threonine => Phosphate + 4-Hydroxy-L-threonine in the cytosol. O-Phospho-4-hydroxy-L-threonine phospho-lyase (adding water) (EC 4.2.3.1), encoded by 575603_._3_._peg_._498.
- ATP + Pyridoxol <=> ADP + H+ + Pyridoxine phosphate in the cytosol. ATP:pyridoxine 5'-phosphotransferase (EC 2.7.1.-, 2.7.1.35), encoded by 575603_._3_._peg_._158 or 575603_._3_._peg_._496.
- ATP + PM <=> ADP + H+ + Pyridoxamine phosphate in the cytosol. ATP:pyridoxal 5'-phosphotransferase (EC 2.7.1.35), encoded by 575603_._3_._peg_._158 or 575603_._3_._peg_._496.
- L-Glutamine + Glyceraldehyde3-phosphate + D-Ribulose5-phosphate => 3 H2O + Phosphate + Pyridoxal phosphate + L-Glutamate + H+ in the cytosol. Pyridoxal 5-phosphate synthase, no gene assigned.

Genes: 575603_._3_._peg_._729, 575603_._3_._peg_._158, 575603_._3_._peg_._496, 575603_._3_._peg_._498

Subsystem: Vitamin B6 metabolism